One subsystem of BiGGr 562_13780, a genome-scale metabolic model of Escherichia coli (genome 562.13780): 208 reactions and 205 genes.
The model file names no subsystems; reactions are grouped by the subsystem or pathway that their identifiers have in BiGG, VMH, KEGG or MetaCyc, so a group may be only a fragment of its pathway.

reaction | equation | compartment | EC | gene rule | PMID
phosphopentomutase | alpha-D-ribose 1-phosphate(2-) <-> D-ribofuranose 5-phosphate(2-) | cytosol | 5.4.2, 5.4.2.2, 5.4.2.7 | COJAGOOJ_03357 | -
ribose 5-phosphate phosphatase | water + D-ribofuranose 5-phosphate(2-) -> hydrogenphosphate + D-ribofuranose | cytosol | - | COJAGOOJ_02533 or COJAGOOJ_00584 or COJAGOOJ_02685 or COJAGOOJ_00966 or COJAGOOJ_04072 | -
ribokinase | ATP(4-) + D-ribofuranose -> ADP(3-) + hydron + D-ribofuranose 5-phosphate(2-) | cytosol | 2.7.1.15 | COJAGOOJ_04017 | -
Propionate kinase | ADP(3-) + propanoyl phosphate(2-) <-> ATP(4-) + propionate | cytosol | 2.7.2.15 | COJAGOOJ_00154 | -
xylulokinase | ATP(4-) + D-xylulose -> ADP(3-) + hydron + D-xylulose 5-phosphate(2-) | cytosol | 2.7.1.17 | COJAGOOJ_03277 or COJAGOOJ_04229 | -
galactokinase | ATP(4-) + alpha-D-galactose <-> ADP(3-) + alpha-D-galactose 1-phosphate(2-) + hydron | cytosol | 2.7.1.6 | COJAGOOJ_02602 | -
UDPglucose--hexose-1-phosphate uridylyltransferase | alpha-D-galactose 1-phosphate(2-) + UDP-alpha-D-glucose(2-) <-> D-glucopyranose 1-phosphate(2-) + UDP-alpha-D-galactose(2-) | cytosol | 2.7.7.12 | COJAGOOJ_02601 | -
phosphoglucomutase | D-glucopyranose 1-phosphate(2-) <-> D-glucopyranose 6-phosphate(2-) | cytosol | 5.4.2.2, 5.4.2.5, 5.4.2.8 | COJAGOOJ_00584 or COJAGOOJ_02671 or COJAGOOJ_02057 | -
alpha,alpha-trehalose-phosphate synthase (UDP-forming) | D-glucopyranose 6-phosphate(2-) + UDP-alpha-D-glucose(2-) -> hydron + alpha,alpha-trehalose 6-phosphate(2-) + UDP(3-) | cytosol | 2.4.1.15 | COJAGOOJ_01450 | -
Cinnamate dioxygenase | trans-cinnamate + hydron + NADH(2-) + dioxygen -> (E)-3-[(5S,6R)-5,6-dihydroxycyclohexa-1,3-dienyl]acrylate + NAD(1-) | cytosol | 1.14.12.19 | COJAGOOJ_00720 and COJAGOOJ_00724 and COJAGOOJ_00722 and COJAGOOJ_00723 | -
2,3-dihydroxycinnamate dehydrogenase | (E)-3-[(5S,6R)-5,6-dihydroxycyclohexa-1,3-dienyl]acrylate + NAD(1-) -> trans-caffeate + hydron + NADH(2-) | cytosol | 1.3.1.87 | COJAGOOJ_00721 | -
2,3-dihydroxycinnamate 1,2-dioxygenase | trans-caffeate + dioxygen -> hydron + 2-hydroxy-6-oxonona-2,4,7-trienedioate | cytosol | 1.13.11.16 | COJAGOOJ_02974 | -
lacaldehyde reductase (S-propane-1,2-diol forming) | hydron + (S)-lactaldehyde + NADH(2-) <-> (S)-propane-1,2-diol + NAD(1-) | cytosol | 1.1.1.77 | COJAGOOJ_00475 | -
aldehyde dehydrogenase (butanal, NAD) | butanal + water + NAD(1-) -> butyrate + 2 hydron + NADH(2-) | cytosol | - | - | -
Acetyl-CoA:butyrate-CoA transferase | acetyl-CoA(4-) + butyrate -> acetate + butyryl-CoA(4-) | cytosol | 2.8.3.8 | COJAGOOJ_01036 and COJAGOOJ_01037 | -
alcohol dehydrogenase (glycerol) | D-glyceraldehyde + hydron + NADH(2-) <-> glycerol + NAD(1-) | cytosol | 1.1.1.21, 1.1.1.72 | COJAGOOJ_01928 or COJAGOOJ_02140 | -
glycerol kinase | ATP(4-) + glycerol -> ADP(3-) + sn-glycerol 3-phosphate(2-) + hydron | cytosol | 2.7.1.30 | COJAGOOJ_03840 | -
glycerol-3-phosphatase | sn-glycerol 3-phosphate(2-) + water -> glycerol + hydrogenphosphate | cytosol | 3.1.3.2, 3.1.3.21 | COJAGOOJ_02533 or COJAGOOJ_02685 | -
Glycerol dehydrogenase | glycerol + NAD(1-) -> dihydroxyacetone + hydron + NADH(2-) | cytosol | 1.1.1.6 | COJAGOOJ_03820 | -
Dihydroxyacetone phosphotransferase | dihydroxyacetone + phosphonatoenolpyruvate -> glycerone phosphate(2-) + pyruvate | cytosol | 2.7.1.121 | COJAGOOJ_02182 and COJAGOOJ_02184 and COJAGOOJ_00840 and COJAGOOJ_00841 and COJAGOOJ_02183 | -
Rhamnulose-1-phosphate aldolase | L-rhamnulose 1-phosphate(2-) <-> glycerone phosphate(2-) + (S)-lactaldehyde | cytosol | 4.1.2.19 | COJAGOOJ_03863 | -
Tagatose-bisphosphate aldolase | D-tagatofuranose 1,6-bisphosphate(4-) <-> glycerone phosphate(2-) + glyceraldehyde 3-phosphate(2-) | cytosol | 4.1.2.40 | (COJAGOOJ_00140 and COJAGOOJ_00133) or (COJAGOOJ_01163 and COJAGOOJ_01162) | -
glycerol-3-phosphate dehydrogenase (NADP) | sn-glycerol 3-phosphate(2-) + NADP(3-) <-> glycerone phosphate(2-) + hydron + NADPH(4-) | cytosol | 1.1.1.94 | COJAGOOJ_04179 | -
L-fuculose 1-phosphate aldolase | L-fuculose 1-phosphate(2-) <-> glycerone phosphate(2-) + (S)-lactaldehyde | cytosol | 4.1.2.17 | COJAGOOJ_00535 or COJAGOOJ_00474 | -
alkaline phosphatase | glycerone phosphate(2-) + water -> dihydroxyacetone + hydrogenphosphate | cytosol | 3.1.3, 3.1.3.1, 3.1.3.2 | COJAGOOJ_00584 | -
lactaldehyde dehydrogenase | water + (S)-lactaldehyde + NAD(1-) -> 2 hydron + (S)-lactate + NADH(2-) | cytosol | 1.2.1.22 | COJAGOOJ_01989 | -
sorbitol-6-phosphate dehydrogenase | NAD(1-) + D-glucitol 6-phosphate(2-) <-> beta-D-fructofuranose 6-phosphate(2-) + hydron + NADH(2-) | cytosol | 1.1.1.140 | COJAGOOJ_00569 | -
mannose-6-phosphate isomerase | alpha-D-mannose 6-phosphate(2-) <-> beta-D-fructofuranose 6-phosphate(2-) | cytosol | 5.3.1.8 | COJAGOOJ_01736 | -
mannitol-1-phosphate 5-dehydrogenase | D-mannitol 1-phosphate(2-) + NAD(1-) <-> beta-D-fructofuranose 6-phosphate(2-) + hydron + NADH(2-) | cytosol | 1.1.1.17 | COJAGOOJ_04190 | -
D-fructose 6-phosphate phosphatase | beta-D-fructofuranose 6-phosphate(2-) + water -> beta-D-fructofuranose + hydrogenphosphate | cytosol | - | COJAGOOJ_02533 or COJAGOOJ_04072 or COJAGOOJ_00584 or COJAGOOJ_00966 or COJAGOOJ_03940 | -
xylose isomerase | D-glucopyranose <-> beta-D-fructofuranose | cytosol | 5.3.1.5 | COJAGOOJ_04228 | -
hexokinase (D-fructose:ATP) | ATP(4-) + beta-D-fructofuranose -> ADP(3-) + beta-D-fructofuranose 6-phosphate(2-) + hydron | cytosol | 2.7.1.1, 2.7.1.4 | COJAGOOJ_02935 | -
Allulose 6-phosphate epimerase | D-psicose 6-phosphate(2-) <-> beta-D-fructofuranose 6-phosphate(2-) | cytosol | 5.1.3, 5.1.3.- | COJAGOOJ_03670 | -
Galactitol-1-phosphate dehydrogenase | galactitol 1-phosphate(2-) + NAD(1-) <-> hydron + NADH(2-) + D-tagatopyranose 1-phosphate(2-) | cytosol | 1.1.1.251, 1.1.1. | COJAGOOJ_01167 | -
Mannonate oxidoreductase | D-mannonate + NAD(1-) <-> D-fructofuranuronate + hydron + NADH(2-) | cytosol | 1.1.1.57 | COJAGOOJ_01855 | -
glucuronate isomerase (D-glucuronate) | D-glucopyranuronate <-> D-fructofuranuronate | cytosol | 5.3.1.12 | COJAGOOJ_00182 | -
tagaturonate reductase | D-altronate + NAD(1-) <-> hydron + NADH(2-) + D-tagaturonate | cytosol | 1.1.1.58 | COJAGOOJ_01824 | -
2-dehydro-L-gulonate reductase (NADH) | 2-dehydro-L-idonate + hydron + NADH(2-) -> L-idonate + NAD(1-) | cytosol | - | COJAGOOJ_04242 | -
L-idonate 5-dehydrogenase | 5-dehydro-D-gluconate + hydron + NADH(2-) <-> L-idonate + NAD(1-) | cytosol | 1.1.1.264, 1.1.1.366 | GAP | -
2,3-dihydroxyphenylpropionate dehydrogenase | 3-(cis-5,6-dihydroxycyclohexa-1,3-dienyl)propanoate + NAD(1-) -> 3-(2,3-dihydroxyphenyl)propanoate + hydron + NADH(2-) | cytosol | 1.3.1.87 | COJAGOOJ_00721 | -
2,3-dihydroxypheylpropionate 1,2-dioxygenase | 3-(2,3-dihydroxyphenyl)propanoate + dioxygen -> hydron + 2-hydroxy-6-oxonona-2,4-dienedioate | cytosol | 1.13.11.16 | COJAGOOJ_02974 | -
2,5-diketo-D-gluconate reductase (NADPH) | 2,5-didehydro-D-gluconate + hydron + NADPH(4-) -> 5-dehydro-D-gluconate + NADP(3-) | cytosol | 1.1.1, 1.1.1.215 | COJAGOOJ_04242 | -
5-keto-D-gluconate 5-reductase | D-gluconate + NAD(1-) <-> 5-dehydro-D-gluconate + hydron + NADH(2-) | cytosol | - | COJAGOOJ_00431 | -
L-indonate 5-dehydrogenase (NADP) | 5-dehydro-D-gluconate + hydron + NADPH(4-) -> L-idonate + NADP(3-) | cytosol | 1.1.1.264 | GAP | -
aldehyde dehydrogenase (acetaldehyde, NADP) | acetaldehyde + water + NADP(3-) -> acetate + 2 hydron + NADPH(4-) | cytosol | 1.2.1.-, 1.2.1.4, 1.2.1.5 | COJAGOOJ_04204 or COJAGOOJ_00261 or COJAGOOJ_00267 or COJAGOOJ_02835 or COJAGOOJ_03462 | -
2-dehydro-L-gulonate reductase (NADPH) | 2-dehydro-L-idonate + hydron + NADPH(4-) -> L-idonate + NADP(3-) | cytosol | - | COJAGOOJ_04242 | -
gamma-glutamyl-gamma aminobutyric acid dehydrogenase | gamma-glutamyl-gamma-aminobutyraldehyde + water + NADP(3-) <-> 4-(L-gamma-glutamylamino)butanoate + 2 hydron + NADPH(4-) | cytosol | 1.2.1.- | COJAGOOJ_02075 | -
gamma-glutamyl-gamma-aminobutyric acid hydrolase | 4-(L-gamma-glutamylamino)butanoate + water -> gamma-aminobutyric acid + L-glutamate(1-) | cytosol | 3.5.1.94 | COJAGOOJ_02077 | -
gamma glutamyl putrescine synthase | ATP(4-) + L-glutamate(1-) + 1,4-butanediammonium -> ADP(3-) + gamma-L-glutamylputrescinium(1+) + hydron + hydrogenphosphate | cytosol | 6.3.1.11 | COJAGOOJ_02078 | -
gamma glutamyl putrescine oxidase | gamma-L-glutamylputrescinium(1+) + water + dioxygen -> gamma-glutamyl-gamma-aminobutyraldehyde + hydrogen peroxide + ammonium | cytosol | - | COJAGOOJ_02074 | -
Hydroxypyruvate reductase (NADPH) | hydron + 3-hydroxypyruvate + NADPH(4-) -> D-glycerate + NADP(3-) | cytosol | 1.1.1, 1.1.1.79, 1.1.1.81 | COJAGOOJ_02324 or COJAGOOJ_04242 | -
aldehyde dehydrogenase (propanal, NADP) | water + NADP(3-) + propanal -> 2 hydron + NADPH(4-) + propionate | cytosol | - | COJAGOOJ_04204 or COJAGOOJ_03462 or COJAGOOJ_00261 | -
3-keto-L-gulonate 6-phosphate decarboxylase | 3-dehydro-L-gulonate 6-phosphate + hydron -> carbon dioxide + L-xylulose 5-phosphate(2-) | cytosol | 4.1.1.85 | COJAGOOJ_03531 or COJAGOOJ_04212 | -
L-xylulose 5-phosphate 3-epimerase | L-xylulose 5-phosphate(2-) -> L-ribulose 5-phosphate(2-) | cytosol | 5.-.-.-, 5.1.3.22 | COJAGOOJ_03530 or COJAGOOJ_04211 | -
L-ribulose-phosphate 4-epimerase | L-ribulose 5-phosphate(2-) <-> D-xylulose 5-phosphate(2-) | cytosol | 5.1.3.4 | COJAGOOJ_03279 or COJAGOOJ_03529 or COJAGOOJ_04210 | -
2,3 dioxo-L-gulonate reductase | 2,3-diketogulonate + hydron + NADH(2-) -> 3-dehydro-L-gulonate + NAD(1-) | cytosol | 1.1.1.130 | COJAGOOJ_04218 | -
3-keto-L-gulonate kinase | 3-dehydro-L-gulonate + ATP(4-) -> 3-dehydro-L-gulonate 6-phosphate + ADP(3-) + hydron | cytosol | 2.7.1.53 | COJAGOOJ_04213 | -
2,5-diketo-D-gluconate reductase | 2,5-didehydro-D-gluconate + hydron + NADPH(4-) -> 2-dehydro-L-idonate + NADP(3-) | cytosol | - | COJAGOOJ_00260 or COJAGOOJ_03139 | -
2-Dehydro-L-gulonate reductase to gluconate (NADH) | 2-dehydro-L-idonate + hydron + NADH(2-) -> D-gluconate + NAD(1-) | cytosol | - | COJAGOOJ_04242 | -
malate decarboxylating oxidoreductase (decarboxylating) | (R)-malate(2-) + NAD(1-) -> carbon dioxide + NADH(2-) + pyruvate | cytosol | 1.1.1.83 | COJAGOOJ_01546 | -
3-(3-hydroxy-phenyl)propionate hydroxylase | 3-(3-hydroxyphenyl)propanoate + hydron + NADH(2-) + dioxygen -> 3-(2,3-dihydroxyphenyl)propanoate + water + NAD(1-) | cytosol | 1.14.13.127 | COJAGOOJ_02975 | -
L-galactonate oxidoreductase | L-galactonate + NAD(1-) -> hydron + NADH(2-) + D-tagaturonate | cytosol | 1.1.1. | COJAGOOJ_03384 | -
Hydroxypyruvate reductase (NADH) | hydron + 3-hydroxypyruvate + NADH(2-) -> D-glycerate + NAD(1-) | cytosol | 1.1.1.26, 1.1.1.29, 1.1.1.81 | COJAGOOJ_02324 or COJAGOOJ_04242 | -
aldehyde dehydrogenase (phenylacetaldehyde, NAD) | water + NAD(1-) + phenylacetaldehyde <-> 2 hydron + NADH(2-) + phenylacetate | cytosol | 1.2.1.39, 1.2.1.5 | COJAGOOJ_02017 | -
Phenylpropanoate Dioxygenase | hydron + NADH(2-) + dioxygen + 3-phenylpropionate -> 3-(cis-5,6-dihydroxycyclohexa-1,3-dienyl)propanoate + NAD(1-) | cytosol | 1.14.12.19 | COJAGOOJ_00720 and COJAGOOJ_00724 and COJAGOOJ_00722 and COJAGOOJ_00723 | -
7-?-hydroxysteroid dehydrogenase | Cholate c + NAD(1-) -> 3alpha,12alpha-dihydroxy-7-oxo-5beta-cholanate + hydron + NADH(2-) | cytosol | - | COJAGOOJ_01729 | -
3-hydroxycinnamate hydroxylase | trans-3-coumarate + hydron + NADH(2-) + dioxygen -> trans-caffeate + water + NAD(1-) | cytosol | 1.14.13.127 | COJAGOOJ_02975 | -
3-Hydroxypropanal Dehydrogenase | 3-hydroxypropanal + water + NAD(1-) -> 3-hydroxypropionate + 2 hydron + NADH(2-) | cytosol | - | COJAGOOJ_02075 | -
Propane-1,2-diol:NADP+ 1-oxidoreductase | hydron + (R)-lactaldehyde + NADPH(4-) -> (R)-propane-1,2-diol + NADP(3-) | cytosol | 1.1.1 | COJAGOOJ_02996 | -
oxepin-CoA hydrolase/ 3-oxo-5,6-dehydrosuberyl-CoA semialdehyde dehydrogenase (NADP+) | 2-oxepin-2(3H)-ylideneacetyl-CoA(4-) + 2 water + NADP(3-) -> 3-oxo-5,6-dehydrosuberyl-CoA(5-) + 2 hydron + NADPH(4-) | cytosol | - | COJAGOOJ_02015 | -
3-oxo-5,6-dehydrosuberyl-CoA thiolase | 3-oxo-5,6-dehydrosuberyl-CoA(5-) + coenzyme A(4-) -> 2,3-didehydroadipoyl-CoA(5-) + acetyl-CoA(4-) | cytosol | 2.3.1.223 | COJAGOOJ_02005 and COJAGOOJ_02008 | -
2,3-dehydroadipyl-CoA hydratase | 2,3-didehydroadipoyl-CoA(5-) + water <-> (3S)-hydroxyadipyl-CoA(5-) | cytosol | 4.2.1.17 | COJAGOOJ_02009 | -
3-hydroxyadipyl-CoA dehydrogenase (NAD+) | (3S)-hydroxyadipyl-CoA(5-) + NAD(1-) <-> hydron + NADH(2-) + 3-oxoadipyl-CoA(5-) | cytosol | 1.1.1.157, 1.1.1.35 | COJAGOOJ_02007 | -
Methylmalonyl-CoA decarboxylase | hydron + (S)-methylmalonyl-CoA(5-) -> carbon dioxide + propionyl-CoA(4-) | cytosol | 4.1.1.41, 4.1.1.9 | COJAGOOJ_00345 | -
Propanoyl-CoA: succinate CoA-transferase | propionyl-CoA(4-) + succinate(2-) -> propionate + succinyl-CoA(5-) | cytosol | 2.8.3.1 | COJAGOOJ_00344 | -
acetate-CoA ligase (ADP-forming) | ATP(4-) + coenzyme A(4-) + propionate -> ADP(3-) + hydrogenphosphate + propionyl-CoA(4-) | cytosol | 6.2.1.13 | COJAGOOJ_03688 or COJAGOOJ_02987 | -
Phosphate acetyltransferase | hydrogenphosphate + propionyl-CoA(4-) -> coenzyme A(4-) + propanoyl phosphate(2-) | cytosol | 2.3.1.222, 2.3.1.8 | COJAGOOJ_00962 | -
phenylacetate-CoA ligase | ATP(4-) + coenzyme A(4-) + phenylacetate -> adenosine 5'-monophosphate(2-) + phenylacetyl-CoA(4-) + diphosphate(3-) | cytosol | 6.2.1.30 | COJAGOOJ_02004 | -
phenylacetyl-CoA thioesterase | water + phenylacetyl-CoA(4-) -> coenzyme A(4-) + hydron + phenylacetate | cytosol | - | COJAGOOJ_02006 | -
maltose O-acetyltransferase | acetyl-CoA(4-) + maltose <-> 1-O-acetylmaltose + coenzyme A(4-) | cytosol | 2.3.1.79 | COJAGOOJ_02870 | -
D-glucose O-acetyltransferase | acetyl-CoA(4-) + D-glucopyranose <-> 6-O-acetyl-beta-D-glucose + coenzyme A(4-) | cytosol | 2.3.1.79 | COJAGOOJ_02870 | -
2-Oxobutanoate formate lyase | 2-oxobutanoate + coenzyme A(4-) -> formate + propionyl-CoA(4-) | cytosol | 2.3.1, 2.3.1.54 | (COJAGOOJ_02451 and COJAGOOJ_02450 and COJAGOOJ_00683) or (COJAGOOJ_02451 and COJAGOOJ_02450) or (COJAGOOJ_02451 and COJAGOOJ_00155) | -
Formyl-CoA Transferase | formyl-CoA(4-) + oxalate(2-) <-> formate + oxalyl-CoA(5-) | cytosol | 2.8.3.16 | COJAGOOJ_00881 | -
Oxalyl-CoA decarboxylase | hydron + oxalyl-CoA(5-) -> carbon dioxide + formyl-CoA(4-) | cytosol | 4.1.1.8 | COJAGOOJ_00882 | -
2-methylcitrate synthase | water + oxaloacetate(2-) + propionyl-CoA(4-) -> 2-methylcitrate(3-) + coenzyme A(4-) + hydron | cytosol | 2.3.3.5 | COJAGOOJ_02989 | -
2-methylcitrate dehydratase | 2-methylcitrate(3-) -> (Z)-but-2-ene-1,2,3-tricarboxylate + water | cytosol | 4.2.1.79 | COJAGOOJ_02988 | -
2-methylisocitrate dehydratase | (Z)-but-2-ene-1,2,3-tricarboxylate + water <-> (2S,3R)-3-hydroxybutane-1,2,3-tricarboxylate | cytosol | 4.2.1.99 | COJAGOOJ_03225 | -
methylisocitrate lyase | (2S,3R)-3-hydroxybutane-1,2,3-tricarboxylate <-> pyruvate + succinate(2-) | cytosol | 4.1.3.30 | COJAGOOJ_02990 | -
2-dehydro-3-deoxy-6-phosphogalactonate aldolase | 6-phosphonato-2-dehydro-3-deoxy-D-galactate(3-) <-> glyceraldehyde 3-phosphate(2-) + pyruvate | cytosol | 4.1.2.21, 4.1.2.55 | COJAGOOJ_04076 | -
Glyceraldehyde-3-phosphate phosphatase | glyceraldehyde 3-phosphate(2-) + water -> D-glyceraldehyde + hydrogenphosphate | cytosol | - | COJAGOOJ_01618 | -
2-keto-3-deoxy-L-rhamnonate aldolase | 2-dehydro-3-deoxy-L-rhamnonate <-> (S)-lactaldehyde + pyruvate | cytosol | - | COJAGOOJ_01013 | -
lacaldehyde reductase (S-propane-1,2-diol forming) | hydron + (S)-lactaldehyde + NADPH(4-) -> (S)-propane-1,2-diol + NADP(3-) | cytosol | - | COJAGOOJ_02996 | -
1,3-propanediol dehydrogenase | 3-hydroxypropanal + hydron + NADPH(4-) <-> propane-1,3-diol + NADP(3-) | cytosol | - | COJAGOOJ_00261 | -
acrylyl-CoA reductase | NADP(3-) + propionyl-CoA(4-) <-> hydron + NADPH(4-) + acryloyl-CoA(4-) | cytosol | 1.3.1.-, 1.3.1.84 | COJAGOOJ_00023 | -
2,5-diketo-D-gluconate reductase (NADH) | 2,5-didehydro-D-gluconate + hydron + NADH(2-) -> 5-dehydro-D-gluconate + NAD(1-) | cytosol | - | COJAGOOJ_04242 | -
5-dehydro-D-gluconate reductase | 5-dehydro-D-gluconate + hydron + NADPH(4-) -> D-gluconate + NADP(3-) | cytosol | 1.1.1, 1.1.1.69 | GAP | -
ureidoglycolate dehydrogenase | NAD(1-) + (-)-ureidoglycolate -> hydron + NADH(2-) + oxalurate | cytosol | 1.1.1.154, 1.1.1.350 | GAP | -
2-Dehydro-L-gulonate reductase to gluconate (NADPH) | 2-dehydro-L-idonate + hydron + NADPH(4-) -> D-gluconate + NADP(3-) | cytosol | - | COJAGOOJ_04242 | -
NADPH-dependent curcumin reductase | curcumin + hydron + NADPH(4-) -> dihydrocurcumin + NADP(3-) | cytosol | - | COJAGOOJ_01955 | -
NADPH-dependent dihydrocurcumin reductase | dihydrocurcumin + hydron + NADPH(4-) -> NADP(3-) + tetrahydrocurcumin | cytosol | - | COJAGOOJ_01955 | -
myo-Inositol:oxygen oxidoreductase | myo-inositol + dioxygen <-> D-glucopyranuronate + water + hydron | cytosol | 1.13.99.1 | COJAGOOJ_04312 | -
ring 1,2-phenylacetyl-CoA epoxidase (NADPH) | hydron + NADPH(4-) + dioxygen + phenylacetyl-CoA(4-) -> water + NADP(3-) + 2-(1,2-epoxy-1,2-dihydrophenyl)acetyl-CoA(4-) | cytosol | - | COJAGOOJ_02011 and COJAGOOJ_02014 and COJAGOOJ_02010 and COJAGOOJ_02013 and COJAGOOJ_02012 | -
ring 1,2-epoxyphenylacetyl-CoA isomerase (oxepin-CoA forming) | 2-(1,2-epoxy-1,2-dihydrophenyl)acetyl-CoA(4-) <-> 2-oxepin-2(3H)-ylideneacetyl-CoA(4-) | cytosol | - | COJAGOOJ_02008 | -
3-sulfolactaldehyde reductase | hydron + NADH(2-) + 3-sulfolactaldehyde(1-) -> 3-sulfopropanediol(1-) + NAD(1-) | cytosol | - | GAP | -
2-dehydro-3-deoxy-D-arabinonate Aldolase | 2-dehydro-3-deoxy-D-arabinonate <-> (Z)-1,2-ethenediol + pyruvate | cytosol | - | GAP | -
Methylmalonyl-CoA mutase | succinyl-CoA(5-) -> (S)-methylmalonyl-CoA(5-) | cytosol | - | COJAGOOJ_00347 | -
acetyl-CoA:acetoacetyl-CoA transferase | acetoacetate + acetyl-CoA(4-) -> acetoacetyl-CoA(4-) + acetate | cytosol | 2.8.3.8, 2.8.3.9 | (COJAGOOJ_01036 and COJAGOOJ_01037) or COJAGOOJ_01652 | -
Acetyl-CoA:hexanoate-CoA transferase | acetyl-CoA(4-) + hexanoate -> acetate + hexanoyl-CoA(4-) | cytosol | 2.8.3.8 | COJAGOOJ_01036 and COJAGOOJ_01037 | -
glucuronate isomerase (D-galacturonate) | aldehydo-D-galacturonate <-> D-tagaturonate | cytosol | 5.3.1.12 | COJAGOOJ_00182 | -
2-hydroxy-6-ketonona-2,4-dienedioic acid hydrolase | water + 2-hydroxy-6-oxonona-2,4-dienedioate -> hydron + 2-oxopent-4-enoate + succinate(2-) | cytosol | 3.7.1.14 | COJAGOOJ_02973 | -
2-oxopent-4-enoate hydratase | water + 2-oxopent-4-enoate -> (S)-4-hydroxy-2-oxopentanoate | cytosol | 4.2.1.80 | COJAGOOJ_02972 | -
4-hydroxy-2-oxopentanoate aldolase | (S)-4-hydroxy-2-oxopentanoate -> acetaldehyde + pyruvate | cytosol | 4.1.2, 4.1.2.n4, 4.1.3.39 | COJAGOOJ_02970 | -
2-hydroxy-6-ketononotrienedioate hydrolase | water + 2-hydroxy-6-oxonona-2,4,7-trienedioate -> fumarate(2-) + hydron + 2-oxopent-4-enoate | cytosol | 3.7.1.14 | COJAGOOJ_02973 | -
trehalose-6-phosphate hydrolase | water + alpha,alpha-trehalose 6-phosphate(2-) -> D-glucopyranose 6-phosphate(2-) + D-glucopyranose | cytosol | 3.2.1.122, 3.2.1.93 | COJAGOOJ_03484 | -
Fructoselysine phosphate deglycase | fructoselysine 6-phosphate(1-) + water <-> D-glucopyranose 6-phosphate(2-) + L-lysinium(1+) | cytosol | - | COJAGOOJ_04433 | -
trehalose-phosphatase | water + alpha,alpha-trehalose 6-phosphate(2-) -> hydrogenphosphate + alpha,alpha-trehalose | cytosol | 3.1.3.12 | COJAGOOJ_01449 | -
alpha,alpha-trehalase | water + alpha,alpha-trehalose -> 2 D-glucopyranose | cytosol | 3.2.1.28 | COJAGOOJ_04279 | -
UDPglucose 4-epimerase | UDP-alpha-D-glucose(2-) <-> UDP-alpha-D-galactose(2-) | cytosol | 5.1.3.2 | COJAGOOJ_02600 | -
hexokinase (D-mannose:ATP) | ATP(4-) + D-mannopyranose -> ADP(3-) + hydron + alpha-D-mannose 6-phosphate(2-) | cytosol | 2.7.1.1, 2.7.1.7 | - | -
phosphomannomutase | alpha-D-mannose 1-phosphate(2-) <-> alpha-D-mannose 6-phosphate(2-) | cytosol | 5.4.2.8 | COJAGOOJ_01220 | -
mannose 6-phosphate phosphatase | water + alpha-D-mannose 6-phosphate(2-) -> D-mannopyranose + hydrogenphosphate | cytosol | - | COJAGOOJ_02533 or COJAGOOJ_01618 or COJAGOOJ_04072 or COJAGOOJ_03940 | -
L-ribulokinase (L-ribulose) | ATP(4-) + L-ribulose -> ADP(3-) + hydron + L-ribulose 5-phosphate(2-) | cytosol | 2.7.1.16 | COJAGOOJ_03277 | -
2-dehydro-3-deoxygluconokinase | 2-dehydro-3-deoxy-D-gluconate + ATP(4-) -> 2-dehydro-3-deoxy-6-phosphonato-D-gluconate(3-) + ADP(3-) + hydron | cytosol | 2.7.1.178, 2.7.1.45 | COJAGOOJ_04272 | -
fructose-1-phosphate kinase | ATP(4-) + beta-D-fructofuranose 1-phosphate(2-) -> ADP(3-) + beta-D-fructofuranose 1,6-bisphosphate(4-) + hydron | cytosol | 2.7.1.56 | COJAGOOJ_01090 | -
L-fuculokinase | ATP(4-) + L-fuculose -> ADP(3-) + L-fuculose 1-phosphate(2-) + hydron | cytosol | 2.7.1.51 | COJAGOOJ_00471 | -
N-acetyl-D-mannosamine kinase | N-acetyl-D-mannosamine + ATP(4-) -> N-acetyl-D-mannopyranosamine 6-phosphate(2-) + ADP(3-) + hydron | cytosol | 2.7.1.60 | COJAGOOJ_00053 | -
N-acetylmannosamine 6-phosphate epimerase | N-acetyl-D-mannopyranosamine 6-phosphate(2-) <-> N-acetyl-D-glucosamine 6-phosphate(2-) | cytosol | 5.1.3.9 | COJAGOOJ_00052 | -
N-acetylglucosamine-6-phosphate deacetylase | N-acetyl-D-glucosamine 6-phosphate(2-) + water -> acetate + alpha-D-glucosamine 6-phosphate(1-) | cytosol | 3.5.1.25 | COJAGOOJ_02683 | -
glucosamine-6-phosphate deaminase | alpha-D-glucosamine 6-phosphate(1-) + water -> beta-D-fructofuranose 6-phosphate(2-) + ammonium | cytosol | 3.5.99.6 | COJAGOOJ_02682 | -
2-dehydro-3-deoxygalactonokinase | 2-dehydro-3-deoxy-D-galactonate + ATP(4-) -> 6-phosphonato-2-dehydro-3-deoxy-D-galactate(3-) + ADP(3-) + hydron | cytosol | 2.7.1.178, 2.7.1.58 | COJAGOOJ_04075 | -
Fructoselysine Kinase | ATP(4-) + fructosyllysine(1+) -> ADP(3-) + fructoselysine 6-phosphate(1-) + hydron | cytosol | - | COJAGOOJ_04431 | -
ribose 1-phosphokinase | ATP(4-) + alpha-D-ribose 1-phosphate(2-) -> ADP(3-) + hydron + alpha-D-ribose 1,5-bisphosphate(4-) | cytosol | - | - | -
ribose-1,5-bisphosphokinase | ATP(4-) + alpha-D-ribose 1,5-bisphosphate(4-) -> ADP(3-) + 5-O-phosphonato-alpha-D-ribofuranosyl diphosphate(5-) | cytosol | 2.7.4.23 | COJAGOOJ_03661 | -
Allose kinase | aldehydo-D-allose + ATP(4-) -> ADP(3-) + D-allose 6-phosphate(2-) + hydron | cytosol | 2.7.1.55 | COJAGOOJ_03671 | -
Allose 6-phosphate isomerase | D-allose 6-phosphate(2-) <-> D-psicose 6-phosphate(2-) | cytosol | 5.3.1.6 | COJAGOOJ_03665 | -
rhamnulokinase | ATP(4-) + L-rhamnulose -> ADP(3-) + hydron + L-rhamnulose 1-phosphate(2-) | cytosol | 2.7.1.5 | COJAGOOJ_03861 | -
L-xylulokinase | ATP(4-) + L-xylulose -> ADP(3-) + hydron + L-xylulose 5-phosphate(2-) | cytosol | 2.7.1.53 | COJAGOOJ_03277 or COJAGOOJ_04213 | -
?-D-ribose 1-methylphosphonate 5-triphosphate synthase | ATP(4-) + methylphosphonate(1-) -> adenine + alpha-D-ribose 1-methylphosphonate 5-triphosphate(5-) | cytosol | - | COJAGOOJ_03659 and COJAGOOJ_03655 and COJAGOOJ_03656 and COJAGOOJ_03654 | -
RPnTP hydrolase | water + alpha-D-ribose 1-methylphosphonate 5-triphosphate(5-) -> hydron + diphosphate(3-) + alpha-D-ribose 1-methylphosphonate 5-phosphate(3-) | cytosol | - | COJAGOOJ_03660 | -
carbon-phosphorous lyase | alpha-D-ribose 1-methylphosphonate 5-phosphate(3-) -> methane + 5-phosphonato-alpha-D-ribose cyclic-1,2-phosphate(3-) | cytosol | - | COJAGOOJ_03657 | -
5-phospho-?-D-ribosyl 1,2-cyclic phosphate phosphodiesterase | water + 5-phosphonato-alpha-D-ribose cyclic-1,2-phosphate(3-) -> hydron + alpha-D-ribose 1,5-bisphosphate(4-) | cytosol | - | COJAGOOJ_03663 | -
6-deoxy-6-sulfofructose kinase | ATP(4-) + 6-deoxy-6-sulfo-D-fructofuranose(1-) -> ADP(3-) + hydron + 6-deoxy-6-sulfo-D-fructofuranose 1-phosphate(3-) | cytosol | - | COJAGOOJ_03889 | -
6-deoxy-6-sulfofructose-1-phosphate aldolase | 6-deoxy-6-sulfo-D-fructofuranose 1-phosphate(3-) -> glycerone phosphate(2-) + 3-sulfolactaldehyde(1-) | cytosol | - | GAP | -
arabinose-5-phosphate isomerase | D-ribulose 5-phosphate(2-) <-> aldehydo-D-arabinose 5-phosphate(2-) | cytosol | 5.3.1.13 | COJAGOOJ_00073 or COJAGOOJ_00566 | -
L-rhamnose isomerase | L-rhamnopyranose <-> L-rhamnulose | cytosol | 5.3.1.14 | COJAGOOJ_03862 | -
L(+)-tartrate dehydratase | L-tartrate(2-) -> water + oxaloacetate(2-) | cytosol | 4.2.1.32 | COJAGOOJ_00212 and COJAGOOJ_00213 | -
D-mannonate hydrolyase | D-mannonate -> 2-dehydro-3-deoxy-D-gluconate + water | cytosol | 4.2.1.8 | COJAGOOJ_03426 | -
altronate hydrolase | D-altronate -> 2-dehydro-3-deoxy-D-gluconate + water | cytosol | 4.2.1.7 | COJAGOOJ_00183 | -
b-galactosidase | water + lactose -> alpha-D-galactose + D-glucopyranose | cytosol | 3.2.1.108, 3.2.1.23 | COJAGOOJ_02978 | -
xylose isomerase | D-xylopyranose <-> D-xylulose | cytosol | 5.3.1.5 | COJAGOOJ_04228 | -
Phosphoglycolate phosphatase | 2-phosphonatoglycolate(3-) + water -> glycolate + hydrogenphosphate | cytosol | 3.1.3.18 | COJAGOOJ_04418 | -
Glycolate oxidase | glycolate + ubiquinone-8 -> glyoxylate + ubiquinol-8 | cytosol | - | COJAGOOJ_00285 and COJAGOOJ_00286 and COJAGOOJ_00287 | -
Glycolate oxidase | glycolate + menaquinone-8 -> glyoxylate + menaquinol-8 | cytosol | - | COJAGOOJ_00285 and COJAGOOJ_00286 and COJAGOOJ_00287 | -
Glycolate oxidase | 2-demethylmenaquinone-8 + glycolate -> 2-demethylmenaquinol-8 + glyoxylate | cytosol | - | COJAGOOJ_00285 and COJAGOOJ_00286 and COJAGOOJ_00287 | -
adenosine hydrolase | adenosine + water -> adenine + D-ribofuranose | cytosol | 3.2.2.1, 3.2.2.7, 3.2.2.8 | COJAGOOJ_03308 | -
L-arabinose isomerase | aldehydo-L-arabinose <-> L-ribulose | cytosol | 5.3.1.4, 5.3.1.5 | COJAGOOJ_03278 | -
L-fucose isomerase | alpha-L-fucose <-> L-fuculose | cytosol | 5.3.1.3 | COJAGOOJ_00472 | -
2-O-alpha-mannosyl-6-phosphate-D-glycerate hydrolase | water + 2-O-(6-phospho-alpha-D-mannosyl)-D-glycerate -> D-glycerate + alpha-D-mannose 6-phosphate(2-) | cytosol | 3.2.1.170 | COJAGOOJ_02628 | -
N-acetylmuramate 6-phosphate hydrolase | N-acetyl-beta-muramate 6-phosphate + water -> N-acetyl-D-glucosamine 6-phosphate(2-) + (R)-lactate | cytosol | 4.2.1.126 | COJAGOOJ_00829 | -
Cytidine hydrolase | cytidine + water -> cytosine + D-ribofuranose | cytosol | 3.2.2.3, 3.2.2.8 | COJAGOOJ_01096 or COJAGOOJ_02705 or COJAGOOJ_03308 | -
Taurine dioxygenase | 2-oxoglutarate(2-) + dioxygen + taurine -> ammonioacetaldehyde + carbon dioxide + hydron + sulfite + succinate(2-) | cytosol | 1.14.11.17 | COJAGOOJ_02959 | -
phosphopentomutase 2 (deoxyribose) | 2-deoxy-alpha-D-ribose 1-phosphate(2-) <-> 2-deoxy-D-ribofuranose 5-phosphate(2-) | cytosol | 5.4.2.7 | COJAGOOJ_03357 | -
deoxyribose-phosphate aldolase | 2-deoxy-D-ribofuranose 5-phosphate(2-) -> acetaldehyde + glyceraldehyde 3-phosphate(2-) | cytosol | 4.1.2.4 | COJAGOOJ_03359 | -
N-Acetylneuraminate lyase | N-acetyl-beta-neuraminate -> N-acetyl-D-mannosamine + pyruvate | cytosol | 4.1.3.3 | COJAGOOJ_00050 | -
glucarate dehydratase | D-glucarate(2-) -> 5-dehydro-4-deoxy-D-glucarate(2-) + water | cytosol | 4.2.1.40 | COJAGOOJ_00486 or COJAGOOJ_00487 | -
5-dehydro-4-deoxyglucarate aldolase | 5-dehydro-4-deoxy-D-glucarate(2-) -> 2-hydroxy-3-oxopropanoate + pyruvate | cytosol | 4.1.2.20 | COJAGOOJ_00146 | -
hydroxypyruvate isomerase | 3-hydroxypyruvate <-> 2-hydroxy-3-oxopropanoate | cytosol | 5.3.1.22 | COJAGOOJ_02826 | -
Arbutin 6-phosphate glucohydrolase | arbutin 6-phosphate(2-) + water -> D-glucopyranose 6-phosphate(2-) + hydroquinone | cytosol | 3.2.1.86 | COJAGOOJ_00362 or COJAGOOJ_04048 or COJAGOOJ_00558 | -
Phytase (periplasm) | 6 water + myo-inositol hexakisphosphate(12-) -> myo-inositol + 6 hydrogenphosphate | periplasm | - | COJAGOOJ_02372 | -
alpha,alpha-trehalase (periplasm) | water + alpha,alpha-trehalose -> 2 D-glucopyranose | periplasm | 3.2.1.28 | COJAGOOJ_02185 | -
Lyxose isomerase | L-lyxopyranose -> L-xylulose | cytosol | 5.3.1.- | COJAGOOJ_03862 | -
aldose-1-epimerase | beta-D-galactose -> alpha-D-galactose | periplasm | 5.1.3.3 | COJAGOOJ_02603 | -
UDPgalactose pyrophosphohydrolase | water + UDP-alpha-D-galactose(2-) -> alpha-D-galactose 1-phosphate(2-) + 2 hydron + uridine 5'-monophosphate(2-) | periplasm | 3.6.1.45 | COJAGOOJ_02848 | -
D-galactose 1-phosphatase | alpha-D-galactose 1-phosphate(2-) + water -> alpha-D-galactose + hydrogenphosphate | periplasm | 3.1.3.94 | COJAGOOJ_02352 | -
UDP-N-acetyl-D-glucosamine pyrophosphohydrolase (periplasm) | water + UDP-N-acetyl-alpha-D-glucosamine(2-) -> N-acetyl-alpha-D-glucosamine 1-phosphate(2-) + 2 hydron + uridine 5'-monophosphate(2-) | periplasm | 3.6.1.45 | COJAGOOJ_02848 | -
N-acetyl-D-glucosamine 1-phosphatase (periplasm) | N-acetyl-alpha-D-glucosamine 1-phosphate(2-) + water -> N-acetyl-D-glucosamine + hydrogenphosphate | periplasm | 3.1.3.10 | - | -
UDP-N-acetyl-D-galactosamine pyrophosphohydrolase (periplasm) | water + UDP-N-acetyl-alpha-D-galactosamine(2-) -> N-acetyl-alpha-D-galactosamine 1-phosphate(2-) + 2 hydron + uridine 5'-monophosphate(2-) | periplasm | 3.6.1.45 | COJAGOOJ_02848 | -
N-acetyl-D-galactosamine 1-phosphatase (periplasm) | N-acetyl-alpha-D-galactosamine 1-phosphate(2-) + water -> N-acetyl-alpha-D-galactosamine + hydrogenphosphate | periplasm | 3.1.3.10 | - | -
UDP-D-glucuronate pyrophosphohydrolase (periplasm) | water + UDP-alpha-D-glucuronate(3-) -> 1-phosphonato-alpha-D-glucuronate(3-) + 2 hydron + uridine 5'-monophosphate(2-) | periplasm | - | COJAGOOJ_02848 | -
Glucuronate 1-phosphate phosphatase (periplasm) | 1-phosphonato-alpha-D-glucuronate(3-) + water -> D-glucopyranuronate + hydrogenphosphate | periplasm | - | - | -
b-galactosidase | water + lactose -> alpha-D-galactose + D-glucopyranose | periplasm | 3.2.1.108, 3.2.1.23 | COJAGOOJ_01125 | -
L-fucose isomerase | D-arabinopyranose <-> D-ribulose | cytosol | 5.3.1.3 | COJAGOOJ_00472 | -
ribose 5-phosphate phosphatase | water + D-ribofuranose 5-phosphate(2-) -> hydrogenphosphate + D-ribofuranose | periplasm | - | COJAGOOJ_03705 or COJAGOOJ_02946 | -
Uridine hydrolase | water + uridine -> D-ribofuranose + uracil | cytosol | 3.2.2.3 | COJAGOOJ_01096 or COJAGOOJ_02705 or COJAGOOJ_03308 | -
galactarate dehydratase | galactarate(2-) -> 5-dehydro-4-deoxy-D-glucarate(2-) + water | cytosol | 4.2.1.42 | COJAGOOJ_00144 | -
glycerol 2-phosphate phosphatase (periplasmic) | glycerol 2-phosphate(2-) + water -> glycerol + hydrogenphosphate | periplasm | 3.1.3.19 | COJAGOOJ_03705 or COJAGOOJ_02946 | -
UDPglucose pyrophosphohydrolase | water + UDP-alpha-D-glucose(2-) -> D-glucopyranose 1-phosphate(2-) + 2 hydron + uridine 5'-monophosphate(2-) | periplasm | 3.6.1.45, 3.6.1.8, 3.6.1.9 | COJAGOOJ_02848 | -
galactonate dehydratase | D-galactonate -> 2-dehydro-3-deoxy-D-galactonate + water | cytosol | 4.2.1.140, 4.2.1.6 | COJAGOOJ_04077 | -
2-deoxyglucose-6-phosphatase | 2-deoxy-D-glucopyranose 6-phosphate(2-) + water -> 2-deoxy-D-glucopyranose + hydrogenphosphate | cytosol | 3.1.3.68 | COJAGOOJ_03940 or COJAGOOJ_01618 or COJAGOOJ_00966 or COJAGOOJ_02882 | -
6-phospho-beta-glucosidase | 6-phosphonato-beta-D-glucosyl-(1->4)-D-glucose(2-) + water -> D-glucopyranose 6-phosphate(2-) + D-glucopyranose | cytosol | - | COJAGOOJ_01611 or COJAGOOJ_00558 or COJAGOOJ_04048 | -
D(-)-tartrate dehydratase | D-tartrate(2-) -> water + oxaloacetate(2-) | cytosol | 4.2.1.81 | COJAGOOJ_03633 | -
fructoselysine 3-epimerase | psicosyllysine(1+) <-> fructosyllysine(1+) | cytosol | - | COJAGOOJ_04432 | -
cyclic bis(3->5')diguanylate phosphodiesterase | c-di-GMP(2-) + water -> pGpG(3-) + hydron | cytosol | - | COJAGOOJ_00760 or COJAGOOJ_01917 or COJAGOOJ_04273 or COJAGOOJ_02090 or COJAGOOJ_03006 | -
Phosphogluconate phosphatase | 6-phosphonatooxy-D-gluconate + water -> D-gluconate + hydrogenphosphate | cytosol | - | COJAGOOJ_04055 or COJAGOOJ_00584 | -
glycerol-2-phosphate phosphatase | glycerol 2-phosphate(2-) + water -> glycerol + hydrogenphosphate | cytosol | 3.1.3.19 | COJAGOOJ_00729 | -
2-hydroxyethyldisulfide reductase | 2,2'-dithiodiethanol + 2 glutathionate(1-) -> glutathione disulfide(2-) + 2 mercaptoethanol | cytosol | - | COJAGOOJ_00280 or COJAGOOJ_00957 | -
phenylhydantoinase | D-5-phenylhydantoin + water -> N-carbamoyl-D-phenylglycine | cytosol | - | COJAGOOJ_00390 | -
hydroxyphenylacetyl-CoA thioesterase | 3,4-dihydroxyphenylacetyl-CoA(4-) + water -> (3,4-dihydroxyphenyl)acetate + coenzyme A(4-) + hydron | cytosol | - | COJAGOOJ_02006 | -
chito-oligosaccharide mono-deacetylase | diacetylchitobiose-6'-phosphate(2-) + water -> acetate + N'-monoacetylchitobiose-6'-phosphate(1-) | cytosol | - | COJAGOOJ_01612 | -
monoacetylchitobiose-6-phosphate hydrolase | water + N'-monoacetylchitobiose-6'-phosphate(1-) -> N-acetyl-D-glucosamine 6-phosphate(2-) + 2-ammonio-2-deoxy-D-glucopyranose | cytosol | - | COJAGOOJ_01611 | -
erythrose-4-phosphate phosphatase | D-erythrose 4-phosphate(2-) + water -> D-erythrose + hydrogenphosphate | cytosol | - | COJAGOOJ_02533 or COJAGOOJ_00966 or COJAGOOJ_00584 or COJAGOOJ_03940 or COJAGOOJ_01618 | -
Ribulose-5-Phosphate Phosphatase | water + D-ribulose 5-phosphate(2-) -> hydrogenphosphate + D-ribulose | cytosol | - | COJAGOOJ_00966 | -
3-phosphohydroxypyruvate phosphatase | 3-phosphonatooxypyruvate(3-) + water -> 3-hydroxypyruvate + hydrogenphosphate | cytosol | - | COJAGOOJ_01533 | -
L-rhamnonate dehydratase | L-rhamnonate <-> water + 2-dehydro-3-deoxy-L-rhamnonate | cytosol | - | COJAGOOJ_01011 | -
D-fructose 1-phosphate phosphatase | beta-D-fructofuranose 1-phosphate(2-) + water -> beta-D-fructofuranose + hydrogenphosphate | cytosol | - | COJAGOOJ_00584 or COJAGOOJ_00966 or COJAGOOJ_02533 or COJAGOOJ_04072 | -
D-xylonate dehydratase | D-xylonate <-> 2-dehydro-3-deoxy-D-arabinonate + water | cytosol | - | GAP | -
sulfoquinovosidase | water + 3-(alpha-D-6-sulfoquinovosyl)-sn-glycerol(1-) -> glycerol + 6-sulfo-alpha-D-quinovose(1-) | cytosol | - | GAP | -
sulfoquinovose isomerase | 6-sulfo-alpha-D-quinovose(1-) -> 6-deoxy-6-sulfo-D-fructofuranose(1-) | cytosol | - | GAP | -

Genes: COJAGOOJ_01736, COJAGOOJ_03277, COJAGOOJ_04229, COJAGOOJ_04017, COJAGOOJ_03840, COJAGOOJ_03357, COJAGOOJ_00073, COJAGOOJ_00566, COJAGOOJ_00285, COJAGOOJ_00286, COJAGOOJ_00287, COJAGOOJ_02682, COJAGOOJ_04204, COJAGOOJ_00261, COJAGOOJ_00267, COJAGOOJ_02835, COJAGOOJ_03462, COJAGOOJ_03862, COJAGOOJ_03279, COJAGOOJ_03529, COJAGOOJ_04210, COJAGOOJ_00212, COJAGOOJ_00213, COJAGOOJ_00146, COJAGOOJ_02601, COJAGOOJ_03426, COJAGOOJ_00183, COJAGOOJ_00182, COJAGOOJ_04272, COJAGOOJ_04228, COJAGOOJ_01220, COJAGOOJ_02600, COJAGOOJ_02978, COJAGOOJ_03484, COJAGOOJ_02533, COJAGOOJ_02685, COJAGOOJ_00720, COJAGOOJ_00724, COJAGOOJ_00722, COJAGOOJ_00723, COJAGOOJ_00721, COJAGOOJ_02935, COJAGOOJ_00475, COJAGOOJ_01928, COJAGOOJ_02140, COJAGOOJ_03863, COJAGOOJ_00569, COJAGOOJ_01167, COJAGOOJ_01036, COJAGOOJ_01037, COJAGOOJ_01652, COJAGOOJ_00140, COJAGOOJ_00133, COJAGOOJ_01163, COJAGOOJ_01162, COJAGOOJ_01855, COJAGOOJ_01824, COJAGOOJ_04418, COJAGOOJ_04242, COJAGOOJ_02182, COJAGOOJ_02184, COJAGOOJ_00840, COJAGOOJ_00841, COJAGOOJ_02183, COJAGOOJ_04076, COJAGOOJ_03308, COJAGOOJ_02324, COJAGOOJ_02683, COJAGOOJ_00584, COJAGOOJ_02671, COJAGOOJ_02057, COJAGOOJ_01090, COJAGOOJ_03531, COJAGOOJ_04212, COJAGOOJ_03530, COJAGOOJ_04211, COJAGOOJ_04218, COJAGOOJ_01449, COJAGOOJ_00260, COJAGOOJ_03139, COJAGOOJ_03278, COJAGOOJ_04190, COJAGOOJ_04179, COJAGOOJ_00472, COJAGOOJ_00471, COJAGOOJ_00535, COJAGOOJ_00474, COJAGOOJ_03688, COJAGOOJ_02987, COJAGOOJ_02972, COJAGOOJ_02970, COJAGOOJ_02975, COJAGOOJ_00344, COJAGOOJ_03820, COJAGOOJ_00053, COJAGOOJ_02974, COJAGOOJ_02990, COJAGOOJ_02973, COJAGOOJ_00962, COJAGOOJ_02628, COJAGOOJ_00052, COJAGOOJ_00829, COJAGOOJ_01096, COJAGOOJ_02705, COJAGOOJ_02989, COJAGOOJ_00154, COJAGOOJ_02959, COJAGOOJ_00050, COJAGOOJ_00486, COJAGOOJ_00487, COJAGOOJ_01989, COJAGOOJ_04075, COJAGOOJ_00362, COJAGOOJ_04048, COJAGOOJ_00558, COJAGOOJ_02004, COJAGOOJ_02372, COJAGOOJ_01450, COJAGOOJ_03359, COJAGOOJ_04279, COJAGOOJ_02185, COJAGOOJ_02870, COJAGOOJ_01546, COJAGOOJ_02077, COJAGOOJ_04431, COJAGOOJ_02075, COJAGOOJ_02603, COJAGOOJ_02848, COJAGOOJ_01125, COJAGOOJ_03705, COJAGOOJ_02946, COJAGOOJ_03661, COJAGOOJ_02078, COJAGOOJ_01618, COJAGOOJ_04072, COJAGOOJ_03940, COJAGOOJ_04213, COJAGOOJ_00966, COJAGOOJ_04433, COJAGOOJ_02352, COJAGOOJ_03665, COJAGOOJ_03671, COJAGOOJ_03670, COJAGOOJ_02996, COJAGOOJ_03861, COJAGOOJ_00144, COJAGOOJ_00345, COJAGOOJ_02988, COJAGOOJ_02602, COJAGOOJ_04077, COJAGOOJ_02074, COJAGOOJ_02826, COJAGOOJ_02882, COJAGOOJ_03225, COJAGOOJ_02451, COJAGOOJ_02450, COJAGOOJ_00683, COJAGOOJ_00155, COJAGOOJ_01611, COJAGOOJ_03633, COJAGOOJ_04432, COJAGOOJ_00882, COJAGOOJ_03384, COJAGOOJ_00760, COJAGOOJ_01917, COJAGOOJ_04273, COJAGOOJ_02090, COJAGOOJ_03006, COJAGOOJ_02008, COJAGOOJ_02015, COJAGOOJ_02009, COJAGOOJ_02017, COJAGOOJ_00347, COJAGOOJ_04055, COJAGOOJ_00729, COJAGOOJ_00280, COJAGOOJ_00957, COJAGOOJ_01729, COJAGOOJ_00390, COJAGOOJ_02006, COJAGOOJ_00023, COJAGOOJ_01612, COJAGOOJ_01955, COJAGOOJ_01013, COJAGOOJ_00431, COJAGOOJ_03657, COJAGOOJ_04312, COJAGOOJ_01533, COJAGOOJ_01011, COJAGOOJ_03659, COJAGOOJ_03655, COJAGOOJ_03656, COJAGOOJ_03654, COJAGOOJ_03660, COJAGOOJ_03663, COJAGOOJ_00881, COJAGOOJ_02011, COJAGOOJ_02014, COJAGOOJ_02010, COJAGOOJ_02013, COJAGOOJ_02012, COJAGOOJ_02005, COJAGOOJ_02007, GAP, COJAGOOJ_03889

Subsystem: Alternate Carbon Metabolism